lysine synthesis in an organism or community that the file does not name
Subsystem of Model Exported from COBRA Toolbox (emilpaulitz/PCM), a genome-scale metabolic model of an organism or community that the file does not name. It holds 3 reactions and 3 genes.

1. Tetrahydrodipicolinate synthase (DHDPS_h), EC 4.3.3.7
   Pyruvate + Aspartate 4-semialdehyde → H2O, water + H+, proton + (2S,4S)-4-Hydroxy-2,3,4,5-tetrahydrodipicolinate  (chloroplast)
   KEGG R10147

2. DAP aminotransferase (DAPAT_h), EC 2.6.1.83
   H2O, water + Glutamate + H+, proton + 2,3,4,5-Tetrahydrodipicolinate → alpha-Ketoglutarate, 2-Oxoglutarate + Diaminopimelate  (chloroplast)
   Genes: LOC4332563 or lcl_NC_029258.1_prot_XP_015631441.1_1973
   KEGG R07613

3. DAP decarboxylase (DAPDC_h), EC 4.1.1.20
   H+, proton + meso-Diaminopimelate → CO2, carbon dioxide + Lysine  (chloroplast)
   Genes: LOC4329234
   KEGG R00451